# Degradation of aromatic compounds - Weissella diestrammenae
KEGG pathway wdi01220
Organism: Weissella diestrammenae (Prokaryotes > Bacteria > Bacilli > Weissella)
Derived from the reference map by orthology, which does not show that the pathway is active here.
Class: Pathway map

Microorganisms are known to be capable of degrading diverse chemical substances including man-made chemicals in the environment that are mostly aromatic compounds. This diagram illustrates combination patterns of reaction modules for biodegradation of aromatic compounds, consisting of three main types of ring dihydroxylation modules, followed by meta- or ortho-cleavage modules, together with an optional preprocessing module for converting methyl group to carboxyl group on the aromatic ring.

Reactions:
  2-Hydroxymuconate <=> gamma-Oxalocrotonate (R03966, EC 5.3.2.6). Catalysed by 4-oxalocrotonate tautomerase: H9L19_07325.
  Acetaldehyde => Acetyl-CoA. Acetaldehyde + CoA + NAD+ <=> Acetyl-CoA + NADH + H+ (R00228, EC 1.2.1.10). Catalysed by acetaldehyde dehydrogenase / alcohol dehydrogenase: adhE (H9L19_04255).
  2-Hydroxy-5-methyl-cis,cis-muconate <=> 2-Oxo-5-methyl-cis-muconate (R05389, EC 5.3.2.6). Catalysed by 4-oxalocrotonate tautomerase: H9L19_07325.
  2-Carboxy-2,5-dihydro-5-oxofuran-2-acetate => 2-Oxo-2,3-dihydrofuran-5-acetate. 2-Carboxy-2,5-dihydro-5-oxofuran-2-acetate <=> 2-Oxo-2,3-dihydrofuran-5-acetate + CO2 (R03470, EC 4.1.1.44). Catalysed by 4-carboxymuconolactone decarboxylase: H9L19_07770.
  1-Hydroxymethylnaphthalene => 1-Naphthaldehyde. 1-Hydroxymethylnaphthalene + NAD+ <=> 1-Naphthaldehyde + NADH + H+ (R06917, EC 1.1.1.1). Catalysed by acetaldehyde dehydrogenase / alcohol dehydrogenase: adhE; alcohol dehydrogenase, propanol-preferring: adhP (H9L19_02690).
  (2-Naphthyl)methanol => 2-Naphthaldehyde. (2-Naphthyl)methanol + NAD+ <=> 2-Naphthaldehyde + NADH + H+ (R06927, EC 1.1.1.1). Catalysed by acetaldehyde dehydrogenase / alcohol dehydrogenase: adhE; alcohol dehydrogenase, propanol-preferring: adhP.
